Lactobacillus reuteri strain 1366 (Tjmoutinho/Lactobacillus): Drug metabolism - cytochrome P450
Organism: Limosilactobacillus reuteri
3 reactions and 4 genes.
The model file names no subsystems; reactions are grouped by the subsystem or pathway that their identifiers have in BiGG, VMH, KEGG or MetaCyc, so a group may be only a fragment of its pathway.

reaction | equation | compartment | EC | gene rule | PMID
4-hydroxy-5-phenyltetrahydro-1,3-oxazin-2-one:NAD+ oxidoreductase | NAD + 4-Hydroxy-5-phenyltetrahydro-1,3-oxazin-2-one <-> NADH + H+ + 5-Phenyl-1,3-oxazinane-2,4-dione | cytosol | 1.1.1.1 | 1598_._291_._peg_._141 or 1598_._291_._peg_._1682 or 1598_._291_._peg_._1841 or 1598_._291_._peg_._2122 | -
alcophosphamide:NAD+ oxidoreductase | NADH + H+ + Aldophosphamide <-> NAD + Alcophosphamide | cytosol | 1.1.1.1 | 1598_._291_._peg_._141 or 1598_._291_._peg_._1682 or 1598_._291_._peg_._1841 or 1598_._291_._peg_._2122 | -
2-phenyl-1,3-propanediol monocarbamate:NAD+ oxidoreductase | NAD + 2-Phenyl-1,3-propanediol monocarbamate <-> NADH + H+ + 3-Carbamoyl-2-phenylpropionaldehyde | cytosol | 1.1.1.1 | 1598_._291_._peg_._141 or 1598_._291_._peg_._1682 or 1598_._291_._peg_._1841 or 1598_._291_._peg_._2122 | -